One subsystem of BP (cumbof/muODE), a genome-scale metabolic model of an organism or community that the file does not name: 9 reactions and 3 genes.

1. ATP:L-glutamate 5-phosphotransferase, EC 2.7.2.11
   ATP + L-Glutamate <-> ADP + L-Glutamyl 5-phosphate  (cytosol)
   Genes: ABXX02000001_1_367

2. L-glutamate-5-semialdehyde:NADP+ 5-oxidoreductase (phosphorylating), EC 1.2.1.41
   H+ + NADPH + L-Glutamyl 5-phosphate -> Phosphate + NADP + L-Glutamate5-semialdehyde  (cytosol)
   Genes: ABXX02000003_1_327

3. L-glutamate 5-semialdehyde dehydratase (spontaneous)
   L-Glutamate5-semialdehyde -> H+ + H2O + 1-Pyrroline-5-carboxylate  (cytosol)

4. L-Proline:NAD+ 5-oxidoreductase, EC 1.5.1.2
   2 H+ + NADH + 1-Pyrroline-5-carboxylate -> NAD + L-Proline  (cytosol)
   Genes: ABXX02000007_1_56

5. proline oxidase, EC 1.5.1.2
   L-Proline + Ubiquinone-8 -> H+ + 1-Pyrroline-5-carboxylate + Ubiquinol-8  (cytosol)
   Genes: ABXX02000007_1_56

6. L-Proline:NADP+ 5-oxidoreductase, EC 1.5.1.2
   2 H+ + NADPH + 1-Pyrroline-5-carboxylate -> NADP + L-Proline  (cytosol)
   Genes: ABXX02000007_1_56

7. trans-4-Hydroxy-L-proline:NAD+ 5-oxidoreductase, EC 1.5.1.2
   NAD + trans-4-Hydroxy-L-proline -> 2 H+ + NADH + 3-Hydroxy-L-1-pyrroline-5-carboxylate  (cytosol)
   Genes: ABXX02000007_1_56

8. trans-4-Hydroxy-L-proline:NADP+ 5-oxidoreductase, EC 1.5.1.2
   NADP + trans-4-Hydroxy-L-proline -> 2 H+ + NADPH + 3-Hydroxy-L-1-pyrroline-5-carboxylate  (cytosol)
   Genes: ABXX02000007_1_56

9. (S)-4-Amino-5-oxopentanoate:NADP+ 5-oxidoreductase, EC 1.2.1.41
   NADPH + L-Glutamyl 1-phosphate -> Phosphate + NADP + L-Glutamate1-semialdehyde  (cytosol)
   Genes: ABXX02000003_1_327

Genes: ABXX02000001_1_367, ABXX02000007_1_56, ABXX02000003_1_327

Subsystem: L-proline biosynthesis I